Cardiolipin Biosynthesis CL(16:1(9Z)/18:0/22:5(7Z,10Z,13Z,16Z,19Z)/16:1(9Z)) (SMP0077828, PW078844)

Organism: Bos taurus
Category: Metabolic

Summary:
Cardiolipin (CL) is an important component of the inner mitochondrial membrane where it constitutes about 20% of the total lipid composition. It is essential for the optimal function of numerous enzymes that are involved in mitochondrial energy metabolism. (Wikipedia) Cardiolipin biosynthesis occurs mainly in the mitochondria, but there also exists an alternative synthesis route for CDP-diacylglycerol that takes place in the endoplasmic reticulum. This second route may supplement this pathway. All membrane-localized enzymes are coloured dark green in the image. First, dihydroxyacetone phosphate (or glycerone phosphate) from glycolysis is used by the cytosolic enzyme glycerol-3-phosphate dehydrogenase [NAD(+)] to synthesize sn-glycerol 3-phosphate. Second, the mitochondrial outer membrane enzyme glycerol-3-phosphate acyltransferase esterifies an acyl-group to the sn-1 position of sn-glycerol 3-phosphate to form 1-acyl-sn-glycerol 3-phosphate (lysophosphatidic acid or LPA). Third, the enzyme 1-acyl-sn-glycerol-3-phosphate acyltransferase converts LPA into phosphatidic acid (PA or 1,2-diacyl-sn-glycerol 3-phosphate) by esterifying an acyl-group to the sn-2 position of the glycerol backbone. PA is then transferred to the inner mitochondrial membrane to continue cardiolipin synthesis. Fourth, magnesium-dependent phosphatidate cytidylyltransferase catalyzes the conversion of PA into CDP-diacylglycerol. Fifth, CDP-diacylglycerol--glycerol-3-phosphate 3-phosphatidyltransferase synthesizes phosphatidylglycerophosphate (PGP). Sixth, phosphatidylglycerophosphatase and protein-tyrosine phosphatase dephosphorylates PGP to form phosphatidylglycerol (PG). Last, cardiolipin synthase catalyzes the synthesis of cardiolipin by transferring a phosphatidyl group from a second CDP-diacylglycerol to PG. It requires a divalent metal cation cofactor.

Steps:
1. NADH + Dihydroxyacetone phosphate + Hydrogen Ion => NAD + Glycerol 3-phosphate; catalyst: Glycerol-3-phosphate dehydrogenase [NAD(+)], cytoplasmic (GPD1)
2. Palmitoleyl-CoA + Glycerol 3-phosphate => Coenzyme A + LPA(16:1(9Z)/0:0); catalyst: Dihydroxyacetone phosphate acyltransferase (GNPAT)
3. Stearoyl-CoA + LPA(16:1(9Z)/0:0) => Coenzyme A + PA(16:1(9Z)/18:0); catalyst: 1-acyl-sn-glycerol-3-phosphate acyltransferase delta (AGPAT4)
4. Transport: PA(16:1(9Z)/18:0) [Mitochondrial Outer Membrane] => PA(16:1(9Z)/18:0) [Mitochondrial Inner Membrane]
5. PA(16:1(9Z)/18:0) + Cytidine triphosphate => Pyrophosphate + CDP-DG(16:1(9Z)/18:0); catalyst: Phosphatidate cytidylyltransferase 2 (CDS2); EC 2.7.7.41
6. CDP-DG(16:1(9Z)/18:0) + Glycerol 3-phosphate => PGP(16:1(9Z)/18:0) + Cytidine monophosphate; catalyst: CDP-diacylglycerol--glycerol-3-phosphate 3-phosphatidyltransferase, mitochondrial (PGS1); EC 2.7.8.5
7. PGP(16:1(9Z)/18:0) + Water => PG(16:1(9Z)/18:0) + Phosphate; catalyst: Protein tyrosine phosphatase, mitochondrial 1 (PTPMT1)
8. PG(16:1(9Z)/18:0) + CDP-DG(22:5(7Z,10Z,13Z,16Z,19Z)/16:1(9Z)) => Cytidine monophosphate + CL(16:1(9Z)/18:0/22:5(7Z,10Z,13Z,16Z,19Z)/16:1(9Z)); catalyst: CRLS1 protein (CRLS1)

Linked pathways:
Glycolysis via Dihydroxyacetone phosphate

Proteins:
Glycerol-3-phosphate dehydrogenase [NAD(+)], cytoplasmic (GPD1, Q5EA88); Phosphatidate cytidylyltransferase 2 (CDS2, A0JNC1); Dihydroxyacetone phosphate acyltransferase (GNPAT, A4IF87); CDP-diacylglycerol--glycerol-3-phosphate 3-phosphatidyltransferase, mitochondrial (PGS1, Q2KJ28); CRLS1 protein (CRLS1, A5PJS7); Protein tyrosine phosphatase, mitochondrial 1 (PTPMT1, Q2NKZ7); 1-acyl-sn-glycerol-3-phosphate acyltransferase delta (AGPAT4, Q5E9R2)

Metabolites:
CDP-DG(16:1(9Z)/18:0); CDP-DG(22:5(7Z,10Z,13Z,16Z,19Z)/16:1(9Z)); CL(16:1(9Z)/18:0/22:5(7Z,10Z,13Z,16Z,19Z)/16:1(9Z)); Coenzyme A; Cytidine monophosphate; Cytidine triphosphate; Dihydroxyacetone phosphate; Glycerol 3-phosphate; Hydrogen Ion; LPA(16:1(9Z)/0:0); NAD; NADH; PA(16:1(9Z)/18:0); PG(16:1(9Z)/18:0); PGP(16:1(9Z)/18:0); Palmitoleyl-CoA; Phosphate; Pyrophosphate; Stearoyl-CoA; Water